One subsystem of Model Exported from COBRA Toolbox (emilpaulitz/PCM), a genome-scale metabolic model of Arabidopsis thaliana: 10 reactions and 5 genes.

1. 1-(5-phospho-D-ribosyl)-ATP:diphosphate phospho-alpha-D-ribosyl-transferase, EC 2.4.2.17
   Diphosphate, Pyrophosphate + 1-(5-Phospho-D-ribosyl)-ATP <=> Adenosine 5-triphosphate + 6 H+, proton + 5-Phosphoribosyl 1-pyrophosphate  (chloroplast)

2. L-histidinol:NAD+ oxidoreductase, EC 1.1.1.23
   NAD+ + L-histidinol <=> NADH + H+, proton + L-histidinal  (chloroplast)
   Genes: T459_05413 or lcl_AYRZ02000002.1_prot_PHT90300.1_1347

3. 5-Amino-2-oxopentanoate:2-oxoglutarate aminotransferase, EC 2.6.1.9
   alpha-Ketoglutarate, 2-Oxoglutarate + H+, proton + L-Histidinol phosphate <=> Glutamate + 3-(Imidazol-4-yl)-2-oxopropyl phosphate  (chloroplast)

4. L-histidinal:NAD+ oxidoreductase, EC 1.1.1.23
   H2O, water + NAD+ + L-histidinal => NADH + H+, proton + L-Histidine  (chloroplast)
   Genes: T459_05413 or lcl_AYRZ02000002.1_prot_PHT90300.1_1347

5. L-histidinol-phosphate phosphohydrolase, EC 3.1.3.15
   H2O, water + L-Histidinol phosphate => Orthophosphate + 2 H+, proton + L-histidinol  (chloroplast)

6. D-erythro-1-(Imidazol-4-yl)glycerol 3-phosphate hydro-lyase, EC 4.2.1.19
   D-erythro-1-(Imidazol-4-yl)glycerol 3-phosphate => H2O, water + 3-(Imidazol-4-yl)-2-oxopropyl phosphate  (chloroplast)
   Genes: T459_08036 or lcl_AYRZ02000003.1_prot_PHT85930.1_809

7. Phosphoribosyl-ATP pyrophosphohydrolase, EC 3.6.1.31
   H2O, water + 1-(5-Phospho-D-ribosyl)-ATP => Diphosphate, Pyrophosphate + 3 H+, proton + Phosphoribosyl-AMP  (chloroplast)

8. 1-(5-phospho-D-ribosyl)-AMP 1,6-hydrolase, EC 3.5.4.19
   H2O, water + Phosphoribosyl-AMP => 5-(5-Phospho-D-ribosylaminoformimino)-1-(5-phosphoribosyl)-imidazole-4-carboxamide  (chloroplast)

9. N-(5'-phospho-D-ribosylformimino)-5-amino-1- (5''-phospho-D-ribosyl)-4-imidazolecarboxamide ketol-isomerase;, EC 5.3.1.16
   5-(5-Phospho-D-ribosylaminoformimino)-1-(5-phosphoribosyl)-imidazole-4-carboxamide => N-(5'-Phospho-D-1'-ribulosylformimino)-5-amino-1-(5''-phospho-D-ribosyl)-4-imidazolecarboxamide  (chloroplast)

10. 5-[(5-phospho-1-deoxy-D-ribulos-1-ylamino)methylideneamino]-1-(5-phospho-beta-D-ribosyl)imidazole-4-carboxamide D-erythro-1-(imidazol-4-yl)glycerol 3-phosphate-lyase (L-glutamine-hydrolysing; 5-amino-1-(5-phospho-beta-D-ribosyl)imidazole-4-carboxamide-forming), EC 4.3.2.10
   Glutamine + N-(5'-Phospho-D-1'-ribulosylformimino)-5-amino-1-(5''-phospho-D-ribosyl)-4-imidazolecarboxamide => Glutamate + 3 H+, proton + D-erythro-1-(Imidazol-4-yl)glycerol 3-phosphate + 5-amino-1-(5-phospho-D-ribosyl)imidazole-4-carboxamide  (chloroplast)
   Genes: lcl_AYRZ02000007.1_prot_PHT77309.1_2234

Subsystem: MetaCyc:L-histidine biosynthesis